KpSC_pan-metabolic_model_v1 (kelwyres/KpSC-pan-metabolic-model): Glutamate metabolism
Organism: Klebsiella pneumoniae subsp. pneumoniae MGH 78578
6 reactions and 9 genes.
The model file names no subsystems; reactions are grouped by the subsystem or pathway that their identifiers have in BiGG, VMH, KEGG or MetaCyc, so a group may be only a fragment of its pathway.

reaction | equation | compartment | EC | gene rule | PMID
GLUNpp: Glutaminase | L-Glutamine + H2O → L-Glutamate + Ammonium | periplasm | 1.4.1.13, 1.4.7.1, 3.5.1.2 | KPN_01165 | -
GLNS: Glutamine synthetase | ATP C10H12N5O13P3 + L-Glutamate + Ammonium → ADP C10H12N5O10P2 + L-Glutamine + H+ + Phosphate | cytosol | 6.3.1.2 | glnA or KPN_01021 | -
GLUN: Glutaminase | L-Glutamine + H2O → L-Glutamate + Ammonium | cytosol | 1.4.1.13, 1.4.7.1, 3.5.1.2 | pabB or yneH | -
GLUDxi: Glutamate dehydrogenase  NAD | L-Glutamate + H2O + Nicotinamide adenine dinucleotide ⇌ 2-Oxoglutarate + H+ + Nicotinamide adenine dinucleotide - reduced + Ammonium | cytosol | 1.4.1.2, 1.4.1.3, 1.4.1.4 | gdhA or KPN_01492 | -
GLUDy: Glutamate dehydrogenase (NADP) | L-Glutamate + H2O + Nicotinamide adenine dinucleotide phosphate ⇌ 2-Oxoglutarate + H+ + Nicotinamide adenine dinucleotide phosphate - reduced + Ammonium | cytosol | 1.4.1.13, 1.4.1.3, 1.4.1.4 | gdhA or KPN_01492 | -
GLUSy: Glutamate synthase (NADPH) | 2-Oxoglutarate + L-Glutamine + H+ + Nicotinamide adenine dinucleotide phosphate - reduced → 2 L-Glutamate + Nicotinamide adenine dinucleotide phosphate | cytosol | 1.4.1.13 | gltB and gltD | -

Genes: glnA, KPN_01021, gdhA, KPN_01492, pabB, yneH, KPN_01165, gltB, gltD